bin15.fa_assembly.RAST.mdl (vicru93/Community-scale-metabolic-modelling-in-AD): Valine, leucine and isoleucine biosynthesis
Organism: an organism or community that the file does not name
5 reactions.
The model file names no subsystems; reactions are grouped by the subsystem or pathway that their identifiers have in BiGG, VMH, KEGG or MetaCyc, so a group may be only a fragment of its pathway.

reaction | equation | compartment | EC | gene rule | PMID
rxn01208_c0: 2-Oxo-4-methyl-3-carboxypentanoate decarboxylation | H+ + 2-isopropyl-3-oxosuccinate => CO2 + 4MOP | cytosol | - | - | -
rxn00902_c0: acetyl-CoA:3-methyl-2-oxobutanoate C-acetyltransferase (thioester-hydrolysing, carboxymethyl-forming) | H2O + Acetyl-CoA + 3-Methyl-2-oxobutanoate => 2-Isopropylmalate + CoA + H+ | cytosol | 2.3.3.13, 4.1.3.12 | - | -
rxn03436_c0: (S)-2-Aceto-2-hydroxybutanoate:NADP+ oxidoreductase (isomerizing) | 2-Aceto-2-hydroxybutanoate => (R)-3-Hydroxy-3-methyl-2-oxopentanoate | cytosol | 5.4.99.3, 1.1.1.86 | - | -
rxn03435_c0: (R)-2,3-Dihydroxy-3-methylpentanoate:NADP+ oxidoreductase (isomerizing) | NADPH + H+ + (R)-3-Hydroxy-3-methyl-2-oxopentanoate => 2,3-Dihydroxy-3-methylvalerate + NADP | cytosol | 1.1.1.86 | - | -
rxn03437_c0: (R)-2,3-Dihydroxy-3-methylpentanoate hydro-lyase | 2,3-Dihydroxy-3-methylvalerate => H2O + 3MOP | cytosol | 4.2.1.9 | - | -